Streptomycin biosynthesis in Lactobacillus delbrueckii subsp. delbrueckii
Subsystem of Lactobacillus delbrueckii subsp. delbrueckii strain TUA4408L (Tjmoutinho/Lactobacillus), a genome-scale metabolic model of Lactobacillus delbrueckii subsp. delbrueckii. It holds 6 reactions and 7 genes.
The model file names no subsystems; reactions are grouped by the subsystem or pathway that their identifiers have in BiGG, VMH, KEGG or MetaCyc, so a group may be only a fragment of its pathway.

- Glucose-1-phosphate + TTP <=> PPi + dTDPglucose in the cytosol. dTTP:alpha-D-glucose-1-phosphate thymidylyltransferase (EC 2.7.7.24), encoded by 83684_._7_._peg_._817.
- dTDPglucose => H2O + dTDP-4-oxo-6-deoxy-D-glucose in the cytosol. dTDPglucose 4,6-hydro-lyase (EC 4.2.1.46), encoded by 83684_._7_._peg_._818.
- dTDP-4-oxo-6-deoxy-D-glucose <=> dTDP-4-oxo-L-rhamnose in the cytosol. dTDP-4-dehydro-6-deoxy-D-glucose 3,5-epimerase (EC 5.1.3.13), encoded by 83684_._7_._peg_._816.
- NADP + dTDP-rhamnose <=> NADPH + H+ + dTDP-4-oxo-L-rhamnose in the cytosol. dTDP-6-deoxy-L-mannose:NADP+ 4-oxidoreductase (EC 1.1.1.133), encoded by 83684_._7_._peg_._815 or 83684_._7_._peg_._815.
- ATP + Streptomycin <=> ADP + Streptomycin 6-phosphate in the cytosol. ATP:streptomycin 6-phosphotransferase (EC 2.7.1.72), encoded by 83684_._7_._peg_._1048 or 83684_._7_._peg_._1049.
- ATP + D-Glucose <=> ADP + H+ + D-glucose-6-phosphate in the cytosol. ATP:D-glucose 6-phosphotransferase (EC 2.7.1.1, 2.7.1.2), encoded by 83684_._7_._peg_._1178.

Genes: 83684_._7_._peg_._816, 83684_._7_._peg_._818, 83684_._7_._peg_._817, 83684_._7_._peg_._1048, 83684_._7_._peg_._1049, 83684_._7_._peg_._1178, 83684_._7_._peg_._815